One subsystem of AGORA2 Lactobacillus gasseri K7, a genome-scale metabolic model of Lactobacillus gasseri K7, version 2.01: 8 reactions and 6 genes.
Reactions are grouped by the subsystem they have in other AGORA2 strains.

1. acyl-carrier protein synthase, EC 2.7.8.7
   apoprotein + CoA -> acyl carrier protein + H+ + adenosine 3,5-bismonophosphate(4-)  (cytoplasm)
   Genes: LK7_RS01870

2. Pantothenate Kinase, EC 2.7.1.33
   ATP + (R)-Pantothenate -> D-4-Phosphopantothenate + ADP + H+  (cytoplasm)
   Genes: 1334627.3.1373_7.peg

3. Phosphopantothenate-Cysteine Ligase, EC 6.3.2.-, 6.3.2.5
   D-4-Phosphopantothenate + ATP + L-cysteine -> N-((R)-4-Phosphopantothenoyl)-L-cysteine + AMP + H+ + Diphosphate  (cytoplasm)
   Genes: LK7_RS08195

4. Phosphopantothenoylcysteine Decarboxylase, EC 4.1.1.36
   N-((R)-4-Phosphopantothenoyl)-L-cysteine + H+ -> CO2 + Pantetheine 4-phosphate  (cytoplasm)
   Genes: 1334627.3.1875.peg

5. Phosphopantetheine Adenylyltransferase (Ec 2.7.7.3)
   ATP + H+ + Pantetheine 4-phosphate -> Dephospho-CoA + Diphosphate  (cytoplasm)
   Genes: 1334627.3.861_15.peg

6. Dephospho Coenzyme A Kinase, EC 2.7.1.24
   ATP + Dephospho-CoA -> ADP + CoA + H+  (cytoplasm)
   Genes: 1334627.3.332_12.peg

7. ATP:Pantothenate 4-Phosphotransferase, EC 2.7.1.33
   ATP + pantetheine <-> ADP + H+ + Pantetheine 4-phosphate  (cytoplasm)
   Genes: 1334627.3.1373_7.peg

8. (R)-4-Phosphopantothenate:L-Cysteine Ligase Ec:6.3.2.5
   D-4-Phosphopantothenate + CTP + L-cysteine -> N-((R)-4-Phosphopantothenoyl)-L-cysteine + CMP + H+ + Diphosphate  (cytoplasm)
   Genes: 1334627.3.1875.peg

Genes: LK7_RS01870, 1334627.3.332_12.peg, 1334627.3.1373_7.peg, 1334627.3.1875.peg, LK7_RS08195, 1334627.3.861_15.peg

Subsystem: CoA synthesis